One subsystem of output_pathwaytools_IAI1 (PaulineGHG/aucomana), a genome-scale metabolic model of an organism or community that the file does not name: 7 reactions and 8 genes.

1. homocysteine-N5-methyltetrahydrofolate transmethylase, B12-dependent
   L-homocysteine + a 5-methyltetrahydrofolate => L-methionine + a tetrahydrofolate  (cytosol)
   Genes: ECIAI1_4241

2. aminomethyltransferase, tetrahydrofolate-dependent
   glycine + a tetrahydrofolate + NAD+ <=> a 5,10-methylenetetrahydrofolate + ammonium + CO2 + NADH  (cytosol)
   Genes: (ECIAI1_3022) or (ECIAI1_3024)

3. serine hydroxymethyltransferase
   L-serine + a tetrahydrofolate <=> a 5,10-methylenetetrahydrofolate + glycine + H2O  (cytosol)
   Genes: ECIAI1_2604

4. bifunctional 5,10-methylene-tetrahydrofolate dehydrogenase and 5,10-methylene-tetrahydrofolate cyclohydrolase
   a 5,10-methylenetetrahydrofolate + NADP+ <=> a 5,10-methenyltetrahydrofolate + NADPH  (cytosol)
   Genes: ECIAI1_0531

5. bifunctional 5,10-methylene-tetrahydrofolate dehydrogenase and 5,10-methylene-tetrahydrofolate cyclohydrolase
   a 5,10-methenyltetrahydrofolate + H2O <=> an N10-formyltetrahydrofolate + H+  (cytosol)
   Genes: ECIAI1_0531

6. thymidylate synthetase
   a 5,10-methylenetetrahydrofolate + dUMP => dTMP + a 7,8-dihydrofolate  (cytosol)
   Genes: ECIAI1_2935

7. dihydrofolate reductase isozyme
   a 7,8-dihydrofolate + NADPH + H+ => a tetrahydrofolate + NADP+  (cytosol)
   Genes: (ECIAI1_1656) or (ECIAI1_0050)

Subsystem: folate transformations II